A KEGG organism pathway
Organism: Staphylococcus aureus subsp. aureus ST228/18583 (MRSA) (Prokaryotes > Bacteria > Bacilli > Staphylococcus)
Projected from a reference pathway through KEGG orthologs, so not all of it need apply to this organism.

## Reaction sequence 1 (genes listed for only part of it)
Step 1: Acetyl-CoA => Malonyl-CoA. ATP + Acetyl-CoA + HCO3- <=> ADP + Orthophosphate + Malonyl-CoA (R00742, EC 6.4.1.2). Catalysed by acetyl-CoA carboxylase, biotin carboxylase subunit: accC (SAI8T7_1011090), SAI8T7_1011680; acetyl-CoA carboxylase carboxyl transferase subunit alpha: accA (SAI8T7_1012400); acetyl-CoA carboxylase carboxyl transferase subunit beta: accD (SAI8T7_1012410); acetyl-CoA carboxylase biotin carboxyl carrier protein: accB (SAI8T7_1011100).
Step 2: Malonyl-CoA => Malonyl-[acyl-carrier protein]. Malonyl-CoA + Acyl-carrier protein <=> CoA + Malonyl-[acyl-carrier protein] (R01626, EC 2.3.1.39). Catalysed by [acyl-carrier-protein] S-malonyltransferase: fabD (SAI8T7_1008780).
Step 3: From the substrate of step 1: Acetyl-CoA => Acetyl-[acyl-carrier protein]. Reaction R01624. No gene is listed for this step.
Step 4: Acetyl-[acyl-carrier protein] + Malonyl-[acyl-carrier protein] => Acetoacetyl-[acp]. Acetyl-[acyl-carrier protein] + Malonyl-[acyl-carrier protein] <=> Acetoacetyl-[acp] + CO2 + Acyl-carrier protein (R04355, EC 2.3.1.179). Catalysed by 3-oxoacyl-[acyl-carrier-protein] synthase II: fabF (SAI8T7_1006910).
* Alternative to steps 3-4: Acetyl-CoA + Malonyl-[acyl-carrier protein] => Acetoacetyl-[acp]. Acetyl-CoA + Malonyl-[acyl-carrier protein] <=> Acetoacetyl-[acp] + CoA + CO2 (R10707, EC 2.3.1.180). Catalysed by 3-oxoacyl-[acyl-carrier-protein] synthase III: fabH (SAI8T7_1006900).

## Further reactions
* Acetoacetyl-[acp] => (3R)-3-Hydroxybutanoyl-[acyl-carrier protein]. (3R)-3-Hydroxybutanoyl-[acyl-carrier protein] + NADP+ <=> Acetoacetyl-[acp] + NADPH + H+ (R04533, EC 1.1.1.100). Catalysed by 3-oxoacyl-[acyl-carrier protein] reductase: fabG (SAI8T7_1008790), SAI8T7_1009210.
* But-2-enoyl-[acyl-carrier protein] => Butyryl-[acp]. Butyryl-[acp] + NAD+ <=> But-2-enoyl-[acyl-carrier protein] + NADH + H+ (R04429, EC 1.3.1.9). Catalysed by enoyl-[acyl-carrier protein] reductase I: fabI (SAI8T7_1007140).
* But-2-enoyl-[acyl-carrier protein] => Butyryl-[acp]. Butyryl-[acp] + NADP+ <=> But-2-enoyl-[acyl-carrier protein] + NADPH + H+ (R04430, EC 1.3.1.10). Catalysed by enoyl-[acyl-carrier protein] reductase I: fabI.
* Butyryl-[acp] + Malonyl-[acyl-carrier protein] => 3-Oxohexanoyl-[acp]. Butyryl-[acp] + Malonyl-[acyl-carrier protein] <=> 3-Oxohexanoyl-[acp] + CO2 + Acyl-carrier protein (R04952, EC 2.3.1.179). Catalysed by 3-oxoacyl-[acyl-carrier-protein] synthase II: fabF.
* 3-Oxohexanoyl-[acp] => (3R)-3-Hydroxyhexanoyl-[acyl-carrier protein]. (3R)-3-Hydroxyhexanoyl-[acyl-carrier protein] + NADP+ <=> 3-Oxohexanoyl-[acp] + NADPH + H+ (R04953, EC 1.1.1.100). Catalysed by 3-oxoacyl-[acyl-carrier protein] reductase: fabG, SAI8T7_1009210.
* trans-Hex-2-enoyl-[acp] => Hexanoyl-[acp]. Hexanoyl-[acp] + NAD+ <=> trans-Hex-2-enoyl-[acp] + NADH + H+ (R04955, EC 1.3.1.9). Catalysed by enoyl-[acyl-carrier protein] reductase I: fabI.
* trans-Hex-2-enoyl-[acp] => Hexanoyl-[acp]. Hexanoyl-[acp] + NADP+ <=> trans-Hex-2-enoyl-[acp] + NADPH + H+ (R04956, EC 1.3.1.10). Catalysed by enoyl-[acyl-carrier protein] reductase I: fabI.
* Hexanoyl-[acp] + Malonyl-[acyl-carrier protein] => 3-Oxooctanoyl-[acp]. Hexanoyl-[acp] + Malonyl-[acyl-carrier protein] <=> 3-Oxooctanoyl-[acp] + CO2 + Acyl-carrier protein (R04957, EC 2.3.1.179). Catalysed by 3-oxoacyl-[acyl-carrier-protein] synthase II: fabF.
* 3-Oxooctanoyl-[acp] => (3R)-3-Hydroxyoctanoyl-[acyl-carrier protein]. (3R)-3-Hydroxyoctanoyl-[acyl-carrier protein] + NADP+ <=> 3-Oxooctanoyl-[acp] + NADPH + H+ (R04536, EC 1.1.1.100). Catalysed by 3-oxoacyl-[acyl-carrier protein] reductase: fabG, SAI8T7_1009210.
* trans-Oct-2-enoyl-[acp] => Octanoyl-[acp]. Octanoyl-[acp] + NAD+ <=> trans-Oct-2-enoyl-[acp] + NADH + H+ (R04958, EC 1.3.1.9). Catalysed by enoyl-[acyl-carrier protein] reductase I: fabI.
* trans-Oct-2-enoyl-[acp] => Octanoyl-[acp]. Octanoyl-[acp] + NADP+ <=> trans-Oct-2-enoyl-[acp] + NADPH + H+ (R04959, EC 1.3.1.10). Catalysed by enoyl-[acyl-carrier protein] reductase I: fabI.
* Octanoyl-[acp] + Malonyl-[acyl-carrier protein] => 3-Oxodecanoyl-[acp]. Octanoyl-[acp] + Malonyl-[acyl-carrier protein] <=> 3-Oxodecanoyl-[acp] + CO2 + Acyl-carrier protein (R04960, EC 2.3.1.179). Catalysed by 3-oxoacyl-[acyl-carrier-protein] synthase II: fabF.
* 3-Oxodecanoyl-[acp] => (3R)-3-Hydroxydecanoyl-[acyl-carrier protein]. (3R)-3-Hydroxydecanoyl-[acyl-carrier protein] + NADP+ <=> 3-Oxodecanoyl-[acp] + NADPH (R04534, EC 1.1.1.100). Catalysed by 3-oxoacyl-[acyl-carrier protein] reductase: fabG, SAI8T7_1009210.
* trans-Dec-2-enoyl-[acp] => Decanoyl-[acp]. Decanoyl-[acp] + NAD+ <=> trans-Dec-2-enoyl-[acp] + NADH + H+ (R04961, EC 1.3.1.9). Catalysed by enoyl-[acyl-carrier protein] reductase I: fabI.
* trans-Dec-2-enoyl-[acp] => Decanoyl-[acp]. Decanoyl-[acp] + NADP+ <=> trans-Dec-2-enoyl-[acp] + NADPH + H+ (R04962, EC 1.3.1.10). Catalysed by enoyl-[acyl-carrier protein] reductase I: fabI.
* Decanoyl-[acp] + Malonyl-[acyl-carrier protein] => 3-Oxododecanoyl-[acp]. Decanoyl-[acp] + Malonyl-[acyl-carrier protein] <=> 3-Oxododecanoyl-[acp] + CO2 + Acyl-carrier protein (R04963, EC 2.3.1.179). Catalysed by 3-oxoacyl-[acyl-carrier-protein] synthase II: fabF.
* 3-Oxododecanoyl-[acp] => (3R)-3-Hydroxydodecanoyl-[acyl-carrier protein]. (3R)-3-Hydroxydodecanoyl-[acyl-carrier protein] + NADP+ <=> 3-Oxododecanoyl-[acp] + NADPH + H+ (R04964, EC 1.1.1.100). Catalysed by 3-oxoacyl-[acyl-carrier protein] reductase: fabG, SAI8T7_1009210.
* trans-Dodec-2-enoyl-[acp] => Dodecanoyl-[acyl-carrier protein]. Dodecanoyl-[acyl-carrier protein] + NAD+ <=> trans-Dodec-2-enoyl-[acp] + NADH + H+ (R04724, EC 1.3.1.9). Catalysed by enoyl-[acyl-carrier protein] reductase I: fabI.
* trans-Dodec-2-enoyl-[acp] => Dodecanoyl-[acyl-carrier protein]. Dodecanoyl-[acyl-carrier protein] + NADP+ <=> trans-Dodec-2-enoyl-[acp] + NADPH + H+ (R04725, EC 1.3.1.10). Catalysed by enoyl-[acyl-carrier protein] reductase I: fabI.
* Dodecanoyl-[acyl-carrier protein] + Malonyl-[acyl-carrier protein] => 3-Oxotetradecanoyl-[acp]. Dodecanoyl-[acyl-carrier protein] + Malonyl-[acyl-carrier protein] <=> 3-Oxotetradecanoyl-[acp] + CO2 + Acyl-carrier protein (R04726, EC 2.3.1.179). Catalysed by 3-oxoacyl-[acyl-carrier-protein] synthase II: fabF.
* 3-Oxotetradecanoyl-[acp] => (3R)-3-Hydroxytetradecanoyl-[acyl-carrier protein]. (3R)-3-Hydroxytetradecanoyl-[acyl-carrier protein] + NADP+ <=> 3-Oxotetradecanoyl-[acp] + NADPH + H+ (R04566, EC 1.1.1.100). Catalysed by 3-oxoacyl-[acyl-carrier protein] reductase: fabG, SAI8T7_1009210.
* trans-Tetradec-2-enoyl-[acp] => Tetradecanoyl-[acp]. Tetradecanoyl-[acp] + NAD+ <=> trans-Tetradec-2-enoyl-[acp] + NADH + H+ (R04966, EC 1.3.1.9). Catalysed by enoyl-[acyl-carrier protein] reductase I: fabI.
* trans-Tetradec-2-enoyl-[acp] => Tetradecanoyl-[acp]. Tetradecanoyl-[acp] + NADP+ <=> trans-Tetradec-2-enoyl-[acp] + NADPH + H+ (R04967, EC 1.3.1.10). Catalysed by enoyl-[acyl-carrier protein] reductase I: fabI.
* Tetradecanoyl-[acp] + Malonyl-[acyl-carrier protein] => 3-Oxohexadecanoyl-[acp]. Tetradecanoyl-[acp] + Malonyl-[acyl-carrier protein] <=> 3-Oxohexadecanoyl-[acp] + CO2 + Acyl-carrier protein (R04968, EC 2.3.1.179). Catalysed by 3-oxoacyl-[acyl-carrier-protein] synthase II: fabF.
* 3-Oxohexadecanoyl-[acp] => (3R)-3-Hydroxypalmitoyl-[acyl-carrier protein]. (3R)-3-Hydroxypalmitoyl-[acyl-carrier protein] + NADP+ <=> 3-Oxohexadecanoyl-[acp] + NADPH + H+ (R04543, EC 1.1.1.100). Catalysed by 3-oxoacyl-[acyl-carrier protein] reductase: fabG, SAI8T7_1009210.
* trans-Hexadec-2-enoyl-[acp] => Hexadecanoyl-[acp]. Hexadecanoyl-[acp] + NAD+ <=> trans-Hexadec-2-enoyl-[acp] + NADH + H+ (R04969, EC 1.3.1.9). Catalysed by enoyl-[acyl-carrier protein] reductase I: fabI.
* trans-Hexadec-2-enoyl-[acp] => Hexadecanoyl-[acp]. Hexadecanoyl-[acp] + NADP+ <=> trans-Hexadec-2-enoyl-[acp] + NADPH + H+ (R04970, EC 1.3.1.10). Catalysed by enoyl-[acyl-carrier protein] reductase I: fabI.
* (S)-3-Hydroxyhexadecanoyl-CoA <=> 3-Oxopalmitoyl-CoA. (S)-3-Hydroxyhexadecanoyl-CoA + NAD+ <=> 3-Oxopalmitoyl-CoA + NADH + H+ (R04737, EC 1.1.1.35). Catalysed by 3-hydroxyacyl-CoA dehydrogenase: SAI8T7_1001770.
* 3-Oxopalmitoyl-CoA <=> Tetradecanoyl-CoA + Acetyl-CoA. Tetradecanoyl-CoA + Acetyl-CoA <=> CoA + 3-Oxopalmitoyl-CoA (R03991, EC 2.3.1.16). Catalysed by acetyl-CoA acyltransferase: SAI8T7_1001760.
* (S)-3-Hydroxytetradecanoyl-CoA <=> 3-Oxotetradecanoyl-CoA. (S)-3-Hydroxytetradecanoyl-CoA + NAD+ <=> 3-Oxotetradecanoyl-CoA + NADH (R04739, EC 1.1.1.35). Catalysed by 3-hydroxyacyl-CoA dehydrogenase: SAI8T7_1001770.
* 3-Oxotetradecanoyl-CoA <=> Lauroyl-CoA + Acetyl-CoA. Lauroyl-CoA + Acetyl-CoA <=> CoA + 3-Oxotetradecanoyl-CoA (R03858, EC 2.3.1.16). Catalysed by acetyl-CoA acyltransferase: SAI8T7_1001760.
* (S)-3-Hydroxydodecanoyl-CoA <=> 3-Oxododecanoyl-CoA. (S)-3-Hydroxydodecanoyl-CoA + NAD+ <=> 3-Oxododecanoyl-CoA + NADH + H+ (R04741, EC 1.1.1.35). Catalysed by 3-hydroxyacyl-CoA dehydrogenase: SAI8T7_1001770.
* 3-Oxododecanoyl-CoA <=> Decanoyl-CoA + Acetyl-CoA. Decanoyl-CoA + Acetyl-CoA <=> CoA + 3-Oxododecanoyl-CoA (R04742, EC 2.3.1.16). Catalysed by acetyl-CoA acyltransferase: SAI8T7_1001760.
* (S)-Hydroxydecanoyl-CoA <=> 3-Oxodecanoyl-CoA. (S)-Hydroxydecanoyl-CoA + NAD+ <=> 3-Oxodecanoyl-CoA + NADH + H+ (R04743, EC 1.1.1.35). Catalysed by 3-hydroxyacyl-CoA dehydrogenase: SAI8T7_1001770.
* 3-Oxodecanoyl-CoA <=> Octanoyl-CoA + Acetyl-CoA. Octanoyl-CoA + Acetyl-CoA <=> CoA + 3-Oxodecanoyl-CoA (R03778, EC 2.3.1.16). Catalysed by acetyl-CoA acyltransferase: SAI8T7_1001760.
* (S)-3-Hydroxyoctanoyl-CoA <=> 3-Oxooctanoyl-CoA. (S)-3-Hydroxyoctanoyl-CoA + NAD+ <=> 3-Oxooctanoyl-CoA + NADH + H+ (R04745, EC 1.1.1.35). Catalysed by 3-hydroxyacyl-CoA dehydrogenase: SAI8T7_1001770.
* 3-Oxooctanoyl-CoA <=> Hexanoyl-CoA + Acetyl-CoA. Hexanoyl-CoA + Acetyl-CoA <=> CoA + 3-Oxooctanoyl-CoA (R04747, EC 2.3.1.16). Catalysed by acetyl-CoA acyltransferase: SAI8T7_1001760.
* (S)-Hydroxyhexanoyl-CoA <=> 3-Oxohexanoyl-CoA. (S)-Hydroxyhexanoyl-CoA + NAD+ <=> 3-Oxohexanoyl-CoA + NADH + H+ (R04748, EC 1.1.1.35). Catalysed by 3-hydroxyacyl-CoA dehydrogenase: SAI8T7_1001770.
* 3-Oxohexanoyl-CoA <=> Butanoyl-CoA + Acetyl-CoA. Acetyl-CoA + Butanoyl-CoA <=> CoA + 3-Oxohexanoyl-CoA (R01177, EC 2.3.1.16, 2.3.1.9). Catalysed by acetyl-CoA C-acetyltransferase: SAI8T7_1002720, SAI8T7_1004460; acetyl-CoA acyltransferase: SAI8T7_1001760.
* (S)-3-Hydroxybutanoyl-CoA <=> Acetoacetyl-CoA. (S)-3-Hydroxybutanoyl-CoA + NAD+ <=> Acetoacetyl-CoA + NADH + H+ (R01975, EC 1.1.1.35). Catalysed by 3-hydroxyacyl-CoA dehydrogenase: SAI8T7_1001770.
* Acetoacetyl-CoA <=> Acetyl-CoA. 2 Acetyl-CoA <=> CoA + Acetoacetyl-CoA (R00238, EC 2.3.1.16, 2.3.1.9). Catalysed by acetyl-CoA C-acetyltransferase: SAI8T7_1002720, SAI8T7_1004460; acetyl-CoA acyltransferase: SAI8T7_1001760.
* Hexadecanoic acid => Palmitoyl-CoA. ATP + Hexadecanoic acid + CoA <=> AMP + Palmitoyl-CoA + Diphosphate (R01280, EC 6.2.1.3). Catalysed by long-chain-fatty-acid---CoA ligase: SAI8T7_1001790.
* Hexadecanoyl-[acp] => 3-Oxostearoyl-[acp]. Hexadecanoyl-[acp] + Malonyl-[acyl-carrier protein] <=> 3-Oxostearoyl-[acp] + Acyl-carrier protein + CO2 (R07762, EC 2.3.1.179). Catalysed by 3-oxoacyl-[acyl-carrier-protein] synthase II: fabF.
* 3-Oxostearoyl-[acp] => (3R)-3-Hydroxyoctadecanoyl-[acyl-carrier protein]. 3-Oxostearoyl-[acp] + NADPH + H+ <=> (3R)-3-Hydroxyoctadecanoyl-[acyl-carrier protein] + NADP+ (R07763, EC 1.1.1.100). Catalysed by 3-oxoacyl-[acyl-carrier protein] reductase: fabG, SAI8T7_1009210.
* (2E)-Octadecenoyl-[acp] => Octadecanoyl-[acyl-carrier protein]. (2E)-Octadecenoyl-[acp] + NADH + H+ <=> Octadecanoyl-[acyl-carrier protein] + NAD+ (R07765, EC 1.3.1.9). Catalysed by enoyl-[acyl-carrier protein] reductase I: fabI.

Name of this pathway: Fatty acid metabolism - Staphylococcus aureus subsp. aureus ST228/18583 (MRSA)
KEGG pathway sauy01212
Class: Pathway map

## Modules complete in this genome
* beta-Oxidation, acyl-CoA synthesis (M00086)
* Fatty acid biosynthesis, initiation (M00082)
